Pentose phosphate pathway in an organism or community that the file does not name
Subsystem of SRR9220502.asm1 (Gibbons-Lab/2021_microbiome_course_data), a genome-scale metabolic model of an organism or community that the file does not name. It holds 15 reactions and 26 genes.
The model file names no subsystems; reactions are grouped by the subsystem or pathway that their identifiers have in BiGG, VMH, KEGG or MetaCyc, so a group may be only a fragment of its pathway.

1. Glucose 6-phosphate dehydrogenase, EC 1.1.1.363, 1.1.1.49
   D-Glucose 6-phosphate + NADP+ <=> 6-phospho-D-glucono-1,5-lactone + H+ + NADPH  (cytosol)
   Genes: k141_30_117

2. 6-phosphogluconolactonase, EC 3.1.1.31
   6-phospho-D-glucono-1,5-lactone + H2O => 6-Phospho-D-gluconate + H+  (cytosol)
   Genes: k141_118_65 or k141_30_117 or k141_33_18

3. 6-phosphogluconate dehydratase, EC 4.2.1.12
   6-Phospho-D-gluconate => 2-Dehydro-3-deoxy-D-gluconate 6-phosphate + H2O  (cytosol)
   Genes: k141_30_118 or k141_30_319 or k141_39_26

4. 2-dehydro-3-deoxy-phosphogluconate aldolase, EC 4.1.2.14, 4.1.2.55
   2-Dehydro-3-deoxy-D-gluconate 6-phosphate => Glyceraldehyde 3-phosphate + Pyruvate  (cytosol)
   Genes: k141_30_119 or k141_49_63

5. Transaldolase, EC 2.2.1.2
   Glyceraldehyde 3-phosphate + Sedoheptulose 7-phosphate <=> D-Erythrose 4-phosphate + D-Fructose 6-phosphate  (cytosol)
   Genes: k141_108_36 or k141_116_197 or k141_81_81

6. Sedoheptulose 1,7-bisphosphate D-glyceraldehyde-3-phosphate-lyase, EC 4.1.2.13
   Sedoheptulose 1,7-bisphosphate <=> Dihydroxyacetone phosphate + D-Erythrose 4-phosphate  (cytosol)
   Genes: k141_100_158 or k141_112_127 or k141_25_47 or k141_35_228

7. Transketolase, EC 2.2.1.1
   D-Erythrose 4-phosphate + D-Xylulose 5-phosphate <=> D-Fructose 6-phosphate + Glyceraldehyde 3-phosphate  (cytosol)
   Genes: k141_116_198 or k141_35_213

8. Transketolase, EC 2.2.1.1
   Alpha-D-Ribose 5-phosphate + D-Xylulose 5-phosphate <=> Glyceraldehyde 3-phosphate + Sedoheptulose 7-phosphate  (cytosol)
   Genes: k141_116_198 or k141_35_213

9. Phosphofructokinase (s7p), EC 2.7.1.11
   ATP + Sedoheptulose 7-phosphate => ADP + H+ + Sedoheptulose 1,7-bisphosphate  (cytosol)
   Genes: k141_81_47

10. Sedoheptulose-bisphosphatase, EC 3.1.3.11, 3.1.3.37
   H2O + Sedoheptulose 1,7-bisphosphate => Phosphate + Sedoheptulose 7-phosphate  (cytosol)
   Genes: k141_81_56

11. Phosphogluconate dehydrogenase, EC 1.1.1.351, 1.1.1.44
   6-Phospho-D-gluconate + NADP+ => CO2 + NADPH + D-Ribulose 5-phosphate  (cytosol)
   Genes: k141_100_215 or k141_35_7

12. Ribulose 5-phosphate 3-epimerase, EC 5.1.3.1
   D-Ribulose 5-phosphate <=> D-Xylulose 5-phosphate  (cytosol)
   Genes: k141_123_82 or k141_25_153

13. Ribose-5-phosphate isomerase, EC 5.3.1.6
   Alpha-D-Ribose 5-phosphate <=> D-Ribulose 5-phosphate  (cytosol)
   Genes: k141_123_87 or k141_35_243

14. Glucose 6 phosphate isomerase, EC 5.1.3.15, 5.3.1.9
   D-Glucose 6-phosphate <=> Beta D glucose 6 phosphate  (cytosol)
   Genes: k141_123_21

15. Beta-D-Glucose-6-phosphate NADP+ 1-oxoreductase, EC 1.1.1.363, 1.1.1.49
   Beta D glucose 6 phosphate + NADP+ => 6-phospho-D-glucono-1,5-lactone + H+ + NADPH  (cytosol)
   Genes: k141_30_117